One subsystem of 29388.310 (emmamglass/ProbioticsAndWomensHealth), a genome-scale metabolic model of Staphylococcus capitis: 29 reactions and 46 genes.
The model file names no subsystems; reactions are grouped by the subsystem or pathway that their identifiers have in BiGG, VMH, KEGG or MetaCyc, so a group may be only a fragment of its pathway.
Identifiers like bans:BAPAT_3413 are KEGG genes, often of other species, which seem to stand in for this genome's matching genes.

1. ALCOHOL-DEHYDROG-RXN, EC 1.1.1.1, 1.1.1.71
   Ethanol + NAD <-> Acetaldehyde + NADH + H+  (cytosol)
   Genes: bans:BAPAT_3413 or lys:LBYS11_11750 or reh:H16_B1699 or std:SPPN_10495 or efi:OG1RF_10106

2. Aldehyde Dehydrogenase, Putative (Aldh), EC 1.2.1.3, 1.2.1.5
   H2O + NAD + Acetaldehyde <-> Acetate + NADH + 2 H+  (cytosol)
   Genes: scap:AYP1020_1196 or scap:AYP1020_1677 or sld:T261_0279 or scap:AYP1020_1309

3. Acetyl-Coa Synthetase, EC 6.2.1.1
   ATP + CoA + Acetate -> PPi + AMP + Acetyl-CoA + H+  (cytosol)
   Genes: scap:AYP1020_1785 or scap:AYP1020_1013

4. pyruvate synthase, EC 1.2.7.-, 1.2.7.1
   CoA + Pyruvate + 2 Oxidizedferredoxin <-> CO2 + Acetyl-CoA + H+ + 2 Reducedferredoxin  (cytosol)
   Genes: scap:AYP1020_0598 or scap:AYP1020_0599

5. DIHYDLIPACETRANS-RXN, EC 2.3.1.12
   Acetyl-CoA + Dihydrolipoamide <-> CoA + S-Acetyldihydrolipoamide  (cytosol)
   Genes: scap:AYP1020_0419

6. 2-(alpha-Hydroxyethyl)thiamine diphosphate:lipoamide, EC 1.2.4.1
   Lipoamide + 2-Hydroxyethyl-ThPP <-> TPP + S-Acetyldihydrolipoamide  (cytosol)
   Genes: scap:AYP1020_0418 or scap:AYP1020_0417

7. pyruvate dehydrogenase E1 component alpha subunit, EC 1.2.4.1, 2.2.1.6, 4.1.1.1
   Pyruvate + TPP + H+ -> CO2 + 2-Hydroxyethyl-ThPP  (cytosol)
   Genes: scap:AYP1020_1242 or scap:AYP1020_0418 or scap:AYP1020_0417 or scap:AYP1020_1768 or scap:AYP1020_1243

8. Protein-N(pai)-phosphohistidine:sugar N(pai)-phosphotransferase, EC 2.7.1.69
   Protein N-pros-phosphohistidine + ALPHA-D-GLUCOSE <-> Protein histidine + 6-O-phosphonato-alpha-D-glucopyranose  (cytosol)
   Genes: scap:AYP1020_1707 or scap:AYP1020_0739

9. Protein-N(pai)-phosphohistidine:sugar N(pai)-phosphotransferase, EC 2.7.1.69
   Salicin + Protein N-pros-phosphohistidine <-> Salicin-6P + Protein histidine  (cytosol)
   Genes: scap:AYP1020_0739

10. Protein-N(pai)-phosphohistidine:sugar N(pai)-phosphotransferase, EC 2.7.1.69
   Ursin + Protein N-pros-phosphohistidine <-> Arbutin-6P + Protein histidine  (cytosol)
   Genes: scap:AYP1020_0739

11. RXN-6182, EC 5.3.1.9
   6-O-phosphonato-alpha-D-glucopyranose <-> 6-O-phosphonato-beta-D-fructofuranose  (cytosol)
   Genes: eio:H9L01_02140 or scap:AYP1020_0232

12. D-fructose 1,6-diphosphatase, EC 3.1.3.11
   H2O + 1,6-di-O-phosphonato-beta-D-fructofuranose <-> Phosphate + 6-O-phosphonato-beta-D-fructofuranose  (cytosol)
   Genes: scap:AYP1020_1670

13. 6-phosphofructokinase, EC 2.7.1.11
   ATP + 6-O-phosphonato-beta-D-fructofuranose <-> ADP + H+ + 1,6-di-O-phosphonato-beta-D-fructofuranose  (cytosol)
   Genes: scap:AYP1020_0979

14. 1,6-Diphosphofructose aldolase, EC 4.1.2.13
   1,6-di-O-phosphonato-beta-D-fructofuranose <-> Glycerone-phosphate + Glyceraldehyde3-phosphate  (cytosol)
   Genes: scap:AYP1020_1778 or scap:AYP1020_1312

15. Triosephosphate Isomerase, EC 5.3.1.1
   Glyceraldehyde3-phosphate <-> Glycerone-phosphate  (cytosol)
   Genes: scap:AYP1020_0143

16. 3-phosphoglyceraldehyde dehydrogenase, EC 1.2.1.12, 1.2.1.59
   NAD + Phosphate + Glyceraldehyde3-phosphate <-> 1,3-Bisphospho-D-glycerate + NADH + H+  (cytosol)
   Genes: scap:AYP1020_0969 or scap:AYP1020_0141

17. 3-PGK, EC 2.7.2.3
   ATP + 3-Phosphoglycerate <-> ADP + 1,3-Bisphospho-D-glycerate  (cytosol)
   Genes: scap:AYP1020_0142

18. ATP:alpha-D-glucose 6-phosphotransferase, EC 2.7.1.1, 2.7.1.2
   ATP + ALPHA-D-GLUCOSE <-> ADP + H+ + 6-O-phosphonato-alpha-D-glucopyranose  (cytosol)
   Genes: mnr:ACZ75_24340 or scap:AYP1020_0845

19. (S)-Lactate:NAD+ oxidoreductase, EC 1.1.1.27
   L-Lactate + NAD <-> NADH + Pyruvate + H+  (cytosol)
   Genes: scap:AYP1020_1769

20. ATP:pyruvate 2-O-phosphotransferase, EC 2.7.1.40
   ADP + Phosphoenolpyruvate + H+ <-> ATP + Pyruvate  (cytosol)
   Genes: scap:AYP1020_0978

21. Aldose 1-epimerase, EC 5.1.3.3
   D-Glucose <-> beta-D-Glucose  (cytosol)
   Genes: scap:AYP1020_1517

22. Glucokinase, EC 2.7.1.1, 2.7.1.2
   ATP + beta-D-Glucose <-> ADP + H+ + beta-D-Glucose 6-phosphate  (cytosol)
   Genes: mnr:ACZ75_24340 or scap:AYP1020_0845

23. Glucose-6-Phosphate Isomerase, EC 5.1.3.15, 5.3.1.9
   D-glucose-6-phosphate <-> beta-D-Glucose 6-phosphate  (cytosol)
   Genes: eio:H9L01_02140 or scap:AYP1020_0232

24. Glucose-6-Phosphate Isomerase, EC 5.3.1.9
   beta-D-Glucose 6-phosphate <-> D-fructose-6-phosphate  (cytosol)
   Genes: eio:H9L01_02140 or scap:AYP1020_0232

25. Enzyme N6-(Dihydrolipoyl)Lysine:Nad+ Oxidoreductase; Dihydrolipoyl Dehydrogenase, EC 1.8.1.4
   Dihydrolipoamide-E + NAD <-> Enzyme N6-(lipoyl)lysine + NADH + H+  (cytosol)
   Genes: scap:AYP1020_0817 or scap:AYP1020_0420

26. ATP:oxaloacetate carboxy-lyase (transphosphorylating), EC 4.1.1.49
   ATP + Oxaloacetate <-> ADP + CO2 + Phosphoenolpyruvate  (cytosol)
   Genes: scap:AYP1020_1063

27. 14-3-2-protein, EC 4.2.1.11
   2-Phospho-D-glycerate <-> H2O + Phosphoenolpyruvate  (cytosol)
   Genes: scap:AYP1020_0145

28. Phosphoglucomutase, EC 5.4.2.2, 5.4.2.5
   Glucose-1-phosphate <-> D-glucose-6-phosphate  (cytosol)
   Genes: scap:AYP1020_0378 or salx:SALLE_v1c03860

29. 2-Phospho-D-glycerate 2,3-phosphomutase, EC 5.4.2.1, 5.4.2.11, 5.4.2.12
   3-Phosphoglycerate <-> 2-Phospho-D-glycerate  (cytosol)
   Genes: scap:AYP1020_0144 or scar:DWB96_12580 or seqi:A6J79_07920 or scap:AYP1020_1605

Subsystem: Glycolysis / Gluconeogenesis